Cardiolipin Biosynthesis CL(8:0/13:0/15:0/a-21:0) (SMP0305477)

Organism: Mus musculus
Category: Metabolite Pathway / Metabolic

Summary
Cardiolipin (CL) is an important component of the inner mitochondrial membrane where it constitutes about 20% of the total lipid composition. It is essential for the optimal function of numerous enzymes that are involved in mitochondrial energy metabolism (Wikipedia). Cardiolipin biosynthesis occurs mainly in the mitochondria, but there also exists an alternative synthesis route for CDP-diacylglycerol that takes place in the endoplasmic reticulum. This second route may supplement this pathway. All membrane-localized enzymes are coloured dark green in the image. First, dihydroxyacetone phosphate (or glycerone phosphate) from glycolysis is used by the cytosolic enzyme glycerol-3-phosphate dehydrogenase [NAD(+)] to synthesize sn-glycerol 3-phosphate. Second, the mitochondrial outer membrane enzyme glycerol-3-phosphate acyltransferase esterifies an acyl-group to the sn-1 position of sn-glycerol 3-phosphate to form 1-acyl-sn-glycerol 3-phosphate (lysophosphatidic acid or LPA). Third, the enzyme 1-acyl-sn-glycerol-3-phosphate acyltransferase converts LPA into phosphatidic acid (PA or 1,2-diacyl-sn-glycerol 3-phosphate) by esterifying an acyl-group to the sn-2 position of the glycerol backbone. PA is then transferred to the inner mitochondrial membrane to continue cardiolipin synthesis. Fourth, magnesium-dependent phosphatidate cytidylyltransferase catalyzes the conversion of PA into CDP-diacylglycerol. Fifth, CDP-diacylglycerol--glycerol-3-phosphate 3-phosphatidyltransferase synthesizes phosphatidylglycerophosphate (PGP). Sixth, phosphatidylglycerophosphatase and protein-tyrosine phosphatase dephosphorylates PGP to form phosphatidylglycerol (PG). Last, cardiolipin synthase catalyzes the synthesis of cardiolipin by transferring a phosphatidyl group from a second CDP-diacylglycerol to PG. It requires a divalent metal cation cofactor.

References
PMID 3027100, PMID 3755721, PMID 3015943, PMID 1721057, PMID 16682971, PMID 16141072